SRR9274690.asm1 (Gibbons-Lab/2021_microbiome_course_data), a genome-scale metabolic model of an organism or community that the file does not name: subsystems with one or two reactions
The model file names no subsystems; reactions are grouped by the subsystem or pathway that their identifiers have in BiGG, VMH, KEGG or MetaCyc, so a group may be only a fragment of its pathway.

1. 2-dehydropantoate formaldehyde-lyase (3-methyl-2-oxobutanoate-forming), EC 2.1.2.11, 4.1.2.12
   2-Dehydropantoate <=> 3-Methyl-2-oxobutanoate + Formaldehyde  (cytosol)
Subsystem: Pantothenate and CoA biosynthesis

1. 2 succinyl 6 hydroxy 2 4 cyclohexadiene 1 carboxylate synthase, EC 2.2.1.9, 2.5.1.64, 4.1.1.71, 4.1.3.-, 4.2.99.20
   2-Oxoglutarate + H+ + Isochorismate <=> 2-Succinyl-6-hydroxy-2,4-cyclohexadiene-1-carboxylate + CO2 + Pyruvate  (cytosol)
2. R05611
   All-trans-Heptaprenyl diphosphate + Isopentenyl diphosphate => All-trans-Octaprenyl diphosphate + Diphosphate  (cytosol)
Subsystem: Ubiquinone and other terpenoid-quinone biosynthesis

1. 3-oxoadipate CoA-transferase, EC 2.8.3.6
   3-Oxoadipate + Succinyl-CoA => 3-Oxoadipyl-CoA + Succinate  (cytosol)
Subsystem: Aromatic Compounds Degradation, B Ketoadipate pathway

1. 3-oxoadipyl-CoA thiolase, EC 2.3.1.16, 2.3.1.174
   CoA + 3-Oxoadipyl-CoA => Acetyl-CoA + Succinyl-CoA  (cytosol)
Subsystem: Benzoate degradation

1. 4-Aminobutyraldehyde:NAD+ oxidoreductase, EC 1.2.1.3
   4-Aminobutanal + H2O + NADP+ <=> 4-Aminobutanoate + 2 H+ + NADPH  (cytosol)
   Genes: k141_87_48
Subsystem: Urea cycle and metabolism of amino groups

1. Aldehyde dehydrogenase  4 hydroxyphenylacetaldehyde  NAD, EC 1.2.1.53
   4-Hydroxyphenylacetaldehyde + H2O + NAD+ <=> 4-Hydroxyphenylacetate + 2 H+ + NADH  (cytosol)
   Genes: k141_87_48
Subsystem: Aromatic Acid Breakdown

1. Phosphoacetylglucosamine mutase, EC 5.4.2.3
   N-Acetyl-D-glucosamine 6-phosphate <=> N-Acetyl-D-glucosamine 1-phosphate  (cytosol)
   Genes: k141_49_19
Subsystem: Aminosugars metabolism

1. Acetoin dehydrogenase
   R Acetoin + CoA + NAD+ => Acetaldehyde + Acetyl-CoA + H+ + NADH  (cytosol)
   Genes: k141_88_77
Subsystem: Alternate Carbon, Butanediol Metabolism

1. Acylphosphatase (2), EC 3.6.1.7
   Acetyl phosphate + H2O => Acetate + H+ + Phosphate  (cytosol)
   Genes: k141_60_3
Subsystem: Pyruvate Met

1. E N-acetyl-L,L-diaminopimelate aminotransferase, EC 2.6.1.-
   L-Glutamate + N-Acetyl-L-2-amino-6-oxopimelate <=> 2-Oxoglutarate + N6-Acetyl-LL-2,6-diaminoheptanedioate  (cytosol)
   Genes: k141_2_5
2. N-acetyl-L,L-diaminopimelate deacetylase, EC 3.5.1.47
   H2O + N6-Acetyl-LL-2,6-diaminoheptanedioate <=> LL-2,6-Diaminoheptanedioate + Acetate  (cytosol)
   Genes: k141_38_10
Subsystem: Lysine biosynthesis

1. 2 aminoethylphosphonate pyruvate transaminase, EC 2.6.1.37
   2-Aminoethylphosphonate + Pyruvate => Phosphonoacetaldehyde + L-Alanine + H+  (cytosol)
Subsystem: aminophosphonate metabolism

1. 4 amino 5 hydroxymethyl 2 methylpyrimidine synthetase
   5-amino-1-(5-phospho-D-ribosyl)imidazole + H2O => 4-Amino-5-hydroxymethyl-2-methylpyrimidine + Glycolaldehyde + 0.5 O2 + Phosphate  (cytosol)
   Genes: k141_83_17
Subsystem: Coenzymes and prosthetic groups

1. O-aceytlhomoserine thiol lyase
   O Acetyl L homoserine + Hydrogen sulfide => Acetate + L-Homocysteine + H+  (cytosol)
   Genes: k141_38_32
Subsystem: Amino acid metabolism: Cysteine and Methionine metabolism

1. Phosphoribosylaminoimidazole carboxylase, EC 4.1.1.21
   5-amino-1-(5-phospho-D-ribosyl)imidazole + CO2 <=> 5-amino-1-(5-phospho-D-ribosyl)imidazole-4-carboxylate + H+  (cytosol)
   Genes: k141_87_42 or k141_87_43 or (k141_87_42 and k141_87_43)
Subsystem: IMP Biosynthesis

1. Branched-chain-amino-acid transaminase
   (S)-3-Methyl-2-oxopentanoate + L-Glutamate <=> 2-Oxoglutarate + L-Isoleucine  (cytosol)
   Genes: k141_88_201
2. D-alanine transaminase, EC 2.6.1.21
   2-Oxoglutarate + D-Alanine <=> D-Glutamate + Pyruvate  (cytosol)
   Genes: k141_60_133
Subsystem: Stickland Reaction

1. Alcohol dehydrogenase  glycerol  NADP, EC 1.1.1.2, 1.1.1.21, 1.1.1.372, 1.1.1.72
   D-Glyceraldehyde + H+ + NADPH <=> Glycerol + NADP+  (cytosol)
   Genes: k141_60_1 or k141_70_53 or k141_83_257 or k141_83_283 or k141_87_60
2. D-Glyceraldehyde dehydrogenase, EC 1.2.1.3
   D-Glyceraldehyde + H2O + NAD+ => (R)-Glycerate + 2 H+ + NADH  (cytosol)
   Genes: k141_87_48
Subsystem: Glycerolipid metabolism

1. ALDH_1
   H2O + (S)-Methylmalonate semialdehyde + NAD+ <=> 2 H+ + Methylmalonate + NADH  (cytosol)
2. GCDH
   Glutaryl-CoA mitochondria <=> Crotonoyl-CoA + CO2 + H+  (cytosol)
Subsystem: Lysine degradation

1. Amidase, EC 3.5.1.4
   Acetamide + H2O => Acetate + Ammonium  (cytosol)
   Genes: k141_40_54 or k141_88_70
2. Choline dehydrogenase, EC 1.1.1.1
   Choline + NAD+ => Betaine aldehyde + H+ + NADH  (cytosol)
   Genes: k141_70_53 or k141_83_283
Subsystem: Other Amino Acid Metabolism

1. S-adenosylmethione:2-demthylmenaquinone methyltransferase (menaquinone 8)
   2-Demethylmenaquinone 8 + S-Adenosyl-L-methionine + H+ => S-Adenosyl-L-homocysteine + Menaquinol 8  (cytosol)
Subsystem: Ubiquinone Biosynthesis

1. Anthranilate synthase 2, EC 4.1.3.27
   Chorismate + Ammonium => Anthranilate + H2O + H+ + Pyruvate  (cytosol)
   Genes: k141_15_25 or k141_57_34 or (k141_15_25 and k141_57_34)
Subsystem: Phenylalanine, tyrosine and tryptophan biosynthesis

1. B alanine pyruvate aminotransferase, EC 2.6.1.18
   Beta-Alanine + Pyruvate <=> L-Alanine + Malonate semialdehyde  (cytosol)
   Genes: k141_30_14
Subsystem: beta-Alanine metabolism

1. ATP:pantetheine-4'-phosphate adenylyltransferase, EC 2.7.7.3
   ATP + H+ + Pantetheine 4'-phosphate => Dephospho-CoA + Diphosphate  (cytosol)
   Genes: k141_42_47
Subsystem: Cofactor and Prosthetic Group Biosynthesis, Pantothenate and CoA Biosynthesis

1. Beta Alaninamide amidohydrolase
   Beta Alaninamide + H2O => Beta-Alanine + Ammonium  (cytosol)
   Genes: k141_88_70
Subsystem: Alternate Carbon and Nitrogen source, Dipeptide Metabolism

1. Beta glucosidase  periplasmic
   Cellobiose + H2O => 2 D-Glucose  (periplasm)
   Genes: k141_83_189
Subsystem: Cell Envelope Biosynthesis, Cellulose Metabolism

1. Choline dehydrogenase  FAD dependent, EC 1.1.99.1
   Choline + FAD => Betaine aldehyde + FADH2  (cytosol)
   Genes: k141_83_251
Subsystem: Other function

1. MNXR26399
   Carbon monoxide + 2 Oxidized ferredoxin + H2O <=> CO2 + 2 Reduced ferredoxin + 2 H+  (cytosol)
Subsystem: Carbon metabolism

1. DABA aminotransferase
   L-2,4-Diaminobutanoate + 2-Oxoglutarate + H+ <=> L-Aspartate 4-semialdehyde + L-Glutamate  (cytosol)
   Genes: k141_30_14
Subsystem: Alternate Carbon and Nitrogen source, Ectoine Metabolism

1. Dihydrofolate reductase (NAD+), EC 1.5.1.3
   7,8-Dihydrofolate + H+ + NADH => NAD+ + 5,6,7,8-Tetrahydrofolate  (cytosol)
   Genes: k141_83_291
2. Glycine cleavage complex, EC 2.1.2.10
   S Aminomethyldihydrolipoylprotein CH6NS2X + 5,6,7,8-Tetrahydrofolate => Dihydrolipolprotein H2S2X + 5,10-Methylenetetrahydrofolate + Ammonium  (cytosol)
Subsystem: One carbon pool by folate

1. 2 5 diketo D gluconate reductase
   2,5-diketo-D-gluconate + H+ + NADPH => 2-Dehydro-D-gluconate + NADP+  (cytosol)
   Genes: k141_83_257
2. Glucoronate dehydrogenase
   D-Glucuronate + H2O + NAD+ <=> D-Glucarate + 2 H+ + NADH  (cytosol)
Subsystem: Alternate Carbon, Ascorbate and Aldarate Metabolism

1. Methionine racemase
   L-Methionine <=> D-Methionine  (cytosol)
Subsystem: Alternate Carbon and Nitrogen source, D Amino acids Metabolism

1. Dihydrouracil dehydrogenase (NADP), EC 1.3.1.2
   5,6-dihydrouracil + NADP+ <=> H+ + NADPH + Uracil  (cytosol)
   Genes: k141_88_37 or (k141_56_4 and k141_88_37)
Subsystem: Pyrimidine catabolism

1. Enolase-phosphatase E1, EC 3.1.3.77
   2,3-diketo-5-methylthio-1-phosphopentane + H2O => 1,2-Dihydroxy-5-(methylthio)pent-1-en-3-one + Phosphate  (cytosol)
Subsystem: Methionine Salvage

1. FMN reductase  NADPH dependent
   FMN C17H19N4O9P + H+ + NADPH => Flavin mononucleotide reduced C17H21N4O9P + NADP+  (cytosol)
Subsystem: Membrane bioenergetics

1. Farnesyltranstransferase, EC 2.5.1.29
   Farnesyl diphosphate + Isopentenyl diphosphate => Geranylgeranyl diphosphate + Diphosphate  (cytosol)
   Genes: k141_60_128 or k141_83_31
2. Hydroxymethylglutaryl CoA synthase, EC 2.3.3.10
   Acetoacetyl-CoA + Acetyl-CoA + H2O => CoA + H+ + Hydroxymethylglutaryl CoA  (cytosol)
Subsystem: Cholesterol metabolism

1. Glyceraldehyde-3-phosphate dehydrogenase
   Glyceraldehyde 3-phosphate + NAD+ + Phosphate => 3-Phospho-D-glyceroyl phosphate + NADH + H+  (cytosol)
   Genes: k141_60_65
Subsystem: Energy Production and Conversion

1. Glucan hydrolysis by beta-1,4- and beta-1,3 glucosidase
   Beta-1,3/1,4-glucan (Barley, n=4, Glc beta1->3,4 Glc) + 3 H2O => 4 D-Glucose  (cytosol)
   Genes: k141_83_178 or k141_83_189
2. Glucan hydrolysis by beta-1,4- and beta-1,3 glucosidase
   Beta-1,3/1,4-glucan (Barley, n=6, Glc beta1->3,4 Glc) + 5 H2O => 6 D-Glucose  (cytosol)
   Genes: k141_83_178 or k141_83_189
Subsystem: Glucan Metabolism

1. Glyoxalase I; Ni-dependent, EC 4.4.1.5
   (R)-S-Lactoylglutathione <=> Reduced glutathione + Methylglyoxal  (cytosol)
2. Phosphoketolase (fructose-6-phosphate utilizing)
   D-Fructose 6-phosphate + Phosphate => Acetyl phosphate + D-Erythrose 4-phosphate + H2O  (cytosol)
   Genes: k141_38_4
Subsystem: Calvin cycle/Pentose phosphate pathway

1. Glutathione peridoxase, EC 1.11.1.9
   2 Reduced glutathione + Hydrogen peroxide => Oxidized glutathione + 2 H2O  (cytosol)
   Genes: k141_30_6
Subsystem: Glutathione metabolism

1. Bidirectional [NiFe] Hydrogenase, EC 1.12.1.3, 1.12.1.5
   H+ + NADPH <=> Hydrogen + NADP+  (cytosol)
Subsystem: Hydrogen production

1. 3 hydroxyacyl CoA dehydrogenase
   3-Hydroxy-2-methylpropanoate + NAD+ => H+ + S Methylmalonate semialdehyde + NADH  (cytosol)
2. B-ketoacyl synthetase (n-C14:0), EC 2.3.1.41
   Acetyl-CoA + 17 H+ + 6 Malonyl CoA + 12 NADPH => 6 CO2 + 7 CoA + 5 H2O + 12 NADP+ + Tetradecanoate (n-C14:0)  (cytosol)
   Genes: k141_56_41
Subsystem: Lipids

1. 3-hydroxyadipyl-CoA dehydrogenase
   (3S)-3-Hydroxyadipyl-CoA => Hydrogen + 3-Oxoadipyl-CoA  (cytosol)
   Genes: k141_83_70
Subsystem: Phenylacetyl-CoA pathway

1. 3-Mercaptopyruvate:Cyanide Sulfurtransferase
   Mercaptopyruvate + Sulfite => Pyruvate + Thiosulfate  (cytosol)
Subsystem: Sulfite metabolism

1. 4-hydroxy-2-oxopentanoate aldolase(p-xylene), EC 4.1.2.n4, 4.1.3.39, 4.1.3.43
   4-Hydroxy-2-oxohexanoic acid => Propanal + Pyruvate  (cytosol)
Subsystem: Aromatic Compounds Degradation, Toluene Pathway

1. Isocitrate dehydrogenase (NAD), EC 1.1.1.286, 1.1.1.41
   Isocitrate + NAD+ <=> 2-Oxoglutarate + CO2 + NADH  (cytosol)
   Genes: k141_16_21
Subsystem: Citrate cycle (TCA cycle)

1. B-ketoacyl synthetase (palmitate, n-C16:0), EC 2.3.1.41, 2.3.1.85
   Acetyl-CoA + 20 H+ + 7 Malonyl CoA + 14 NADPH => 7 CO2 + 8 CoA + 6 H2O + Hexadecanoate (n-C16:0) + 14 NADP+  (cytosol)
   Genes: k141_56_41
Subsystem: Fatty acid elongation

1. R00457
   2-Oxoglutarate + L-Lysine <=> L 2 Aminoadipate 6 semialdehyde + L-Glutamate  (cytosol)
Subsystem: L-alpha-aminoadipic acid (L-AAA) biosynthesis

1. Laminaribiase
   H2O + Laminaribiose => 2 D-Glucose  (cytosol)
   Genes: k141_83_178 or k141_83_189
Subsystem: Laminarine Metabolism

1. Mannase
   H2O + Mannotriose (beta-1,4) => D-Mannose + Mannobiose (beta-1,4)  (cytosol)
2. Mannase
   H2O + Mannobiose (beta-1,4) => 2 D-Mannose  (cytosol)
Subsystem: Mannan Metabolism

1. MECDPDH4E
   2-C-methyl-D-erythritol 2,4-cyclodiphosphate + Reduced ferredoxin + H+ <=> Oxidized ferredoxin + 1-hydroxy-2-methyl-2-(E)-butenyl 4-diphosphate + H2O  (cytosol)
   Genes: k141_83_34
2. 2C-methyl-D-erythritol 2,4 cyclodiphosphate dehydratase
   2-C-methyl-D-erythritol 2,4-cyclodiphosphate + NADPH => 1-hydroxy-2-methyl-2-(E)-butenyl 4-diphosphate + H2O + NADP+  (cytosol)
   Genes: k141_83_34
Subsystem: Terpenoid backbone biosynthesis

1. 1D-myo-inositol-3-phosphate lyase (isomerizing), EC 5.5.1.4
   D-Glucose 6-phosphate <=> 1D-myo-Inositol 3-phosphate  (cytosol)
2. 1D-myo-Inositol 3-phosphate phosphohydrolase, EC 3.1.3.25
   H2O + 1D-myo-Inositol 3-phosphate => Myo-Inositol + Phosphate  (cytosol)
   Genes: k141_83_148
Subsystem: Inositol phosphate metabolism

1. (S)-Methylmalonate semialdehyde:NAD+ oxidoreductase (CoA-propanoylating), EC 1.2.1.27
   CoA + (S)-Methylmalonate semialdehyde + NAD+ => CO2 + NADH + Propanoyl-CoA  (cytosol)
2. Propionyl-CoA carboxylase, EC 6.4.1.3
   ATP + Bicarbonate + Propanoyl-CoA => ADP + H+ + (S)-Methylmalonyl-CoA + Phosphate  (cytosol)
   Genes: k141_45_7 or (k141_45_6 and k141_45_7)
Subsystem: Propanoate metabolism

1. Mannitol dehydrogenase (fructose), EC 1.1.1.11, 1.1.1.67
   D-Mannitol + NAD+ => D-Fructose + H+ + NADH  (cytosol)
   Genes: k141_70_61
2. Mannitol dehydrogenase, EC 1.1.1.255
   D-Mannitol + NAD+ <=> H+ + D-Mannose + NADH  (cytosol)
   Genes: k141_70_61
Subsystem: Mannitol Metabolism

1. Nitrite transport, extracellular
   Nitrite [cytosol] <=> Nitrite [extracellular space]
2. Cation Diffusion Facilitator (Cdf) Tcdb:2.A.4.2.3
   Zinc [extracellular space] => Zinc [cytosol]
   Genes: k141_60_148
Subsystem: Channel-type facilitator

1. Ammomnium proton dissociation
   H+ + Ammonia <=> Ammonium  (cytosol)
   Genes: none (spontaneous)
Subsystem: Other

1. Nitrate transport, extracellular
   Nitrate [extracellular space] <=> Nitrate [cytosol]
Subsystem: NO3 transport

1. Nucleoside-triphosphatase (ATP), EC 3.6.1.15, 3.6.1.3, 3.6.1.5, 3.6.1.8, 3.6.3.1, 3.6.3.10, 3.6.3.11, 3.6.3.12, 3.6.3.14, 3.6.3.15, 3.6.3.16, 3.6.3.17, 3.6.3.18, 3.6.3.19, 3.6.3.2, 3.6.3.20, 3.6.3.21, 3.6.3.22, 3.6.3.23, 3.6.3.24, 3.6.3.25, 3.6.3.26, 3.6.3.27, 3.6.3.28, 3.6.3.29, 3.6.3.3, 3.6.3.30, 3.6.3.31, 3.6.3.32, 3.6.3.33, 3.6.3.34, 3.6.3.35, 3.6.3.36, 3.6.3.37, 3.6.3.38, 3.6.3.39, 3.6.3.4, 3.6.3.40, 3.6.3.41, 3.6.3.42, 3.6.3.43, 3.6.3.44, 3.6.3.46, 3.6.3.47, 3.6.3.48, 3.6.3.49, 3.6.3.5, 3.6.3.50, 3.6.3.51, 3.6.3.52, 3.6.3.53, 3.6.3.54, 3.6.3.6, 3.6.3.7, 3.6.3.8, 3.6.3.9, 3.6.4.1, 3.6.4.10, 3.6.4.11, 3.6.4.12, 3.6.4.13, 3.6.4.2, 3.6.4.3, 3.6.4.4, 3.6.4.5, 3.6.4.6, 3.6.4.7, 3.6.4.8, 3.6.4.9
   ATP + H2O => ADP + H+ + Phosphate  (cytosol)
   Genes: k141_56_34
2. ATP maintenance requirement, EC 3.6.1.15, 3.6.1.3, 3.6.1.5
   ATP + H2O => ADP + H+ + Phosphate  (cytosol)
Subsystem: Biomass and maintenance functions

1. NTRARz
   Nitrate + Reduced thioredoxin => H2O + Nitrite + Oxidized thioredoxin  (cytosol)
   Genes: k141_30_6
Subsystem: Nitrite metabolism

1. Ornithine transport via ABC system, EC 3.6.3.21
   ATP [cytosol] + H2O [cytosol] + Ornithine [extracellular space] => ADP [cytosol] + H+ [cytosol] + Ornithine [cytosol] + Phosphate [cytosol]
   Genes: k141_83_53
Subsystem: ORN transport

1. P52O
   2-Oxoglutarate + Pyridoxamine 5'-phosphate => D-Glutamate + Pyridoxal 5'-phosphate  (cytosol)
2. Pyridoxine:NADP+ 4-oxidoreductase, EC 1.1.1.65
   H+ + NADPH + Pyridoxal => NADP+ + Pyridoxine  (cytosol)
   Genes: k141_42_45
Subsystem: Vitamin B6 metabolism

1. Pyruvate carboxylase, EC 6.4.1.1
   ATP + Bicarbonate + Pyruvate => ADP + H+ + Oxaloacetate + Phosphate  (cytosol)
   Genes: k141_45_6
2. Pyruvate dehydrogenase (dihydrolipoamide dehydrogenase) reversible, EC 1.8.1.4
   Dihydrolipoamide + NAD+ => H+ + Lipoamide + NADH  (cytosol)
   Genes: k141_2_18 or k141_70_3
Subsystem: TCA cycle

1. Pyruvate dehydrogenase (lipoamide), EC 1.2.4.1
   H+ + Lipoamide + Pyruvate => S-Acetyldihydrolipoamide + CO2  (cytosol)
   Genes: k141_70_3
2. Pyruvate dehydrogenase (dihydrolipoamide) reversible, EC 2.3.1.12, 2.3.1.168
   S-Acetyldihydrolipoamide + CoA <=> Acetyl-CoA + Dihydrolipoamide  (cytosol)
Subsystem: Gluconeogenesis

1. Phenethylamine oxidase, EC 1.4.3.21, 1.4.3.22, 1.4.3.4, 1.4.3.6
   H2O + O2 + Phenethylamine => Hydrogen peroxide + Ammonium + Phenylacetaldehyde  (cytosol)
Subsystem: Phenylalanine metabolism

1. PhenylethylalcoholPQQ oxidoreductase
   Phenylethyl alcohol + Pyrroloquinoline-quinone + H+ => Phenylacetaldehyde + Reduced pyrroloquinoline-quinone  (periplasm)
Subsystem: Aromatic Compounds Degradation, Phenylacetyl CoA Catabolom

1. Phosphoenolpyruvate carboxylase
   Bicarbonate + Phosphoenolpyruvate => Oxaloacetate + Phosphate  (cytosol)
   Genes: k141_15_39
Subsystem: Pyruvate metabolism/TCA Reactions

1. PHHL2
   Phosphonoacetaldehyde + H2O + H+ + NAD+ => NADH + Phosphonoacetate  (cytosol)
   Genes: k141_87_48
2. PHHL
   H2O + Phosphonoacetate <=> Acetate + 3 H+ + Phosphate  (cytosol)
Subsystem: Phosphonate and phosphate metabolism

1. Polyphosphate utilization  GDP dependent
   47 GDP + Polyphosphate 50 => 47 GTP + Inorganic triphosphate  (cytosol)
   Genes: k141_72_27
2. Polyphosphate kinase  PolyP synthesis
   47 ATP + Inorganic triphosphate <=> 47 ADP + Polyphosphate 50  (cytosol)
   Genes: k141_72_27
Subsystem: Inorganic polyphosphates metabolism

1. Pseudouridylate synthase
   Alpha-D-Ribose 5-phosphate + Uracil => H2O + Pseudouridine 5 phosphate  (cytosol)
   Genes: k141_49_6 or k141_83_8
Subsystem: Translation

1. Raffinose hydrolyzing enzyme, EC 3.2.1.26
   H2O + Raffinose => D-Fructose + Melibiose  (cytosol)
   Genes: k141_83_27
Subsystem: Raffinose Metabolism

1. Raffinose hydrolase, EC 3.2.1.26
   H2O + Raffinose => D-Fructose + Melibiose  (periplasm)
   Genes: k141_83_27
Subsystem: Alternate Carbon source

1. Succinyl-coA reductase (NADPH), EC 1.2.1.76
   H+ + NADPH + Succinyl-CoA <=> CoA + NADP+ + Succinic semialdehyde  (cytosol)
   Genes: k141_70_53
Subsystem: Oxidoreduction of electron transfer metabolites

1. SUCMALt
   L-Malate [cytosol] + Succinate [extracellular space] <=> L-Malate [extracellular space] + Succinate [cytosol]
Subsystem: MAL transport

1. THZSN
   L-Cysteine + 1-deoxy-D-xylulose + L-Tyrosine => 4-Hydroxy-benzyl alcohol + 4-Methyl-5-(2-hydroxyethyl)-thiazole + CO2 + H2O + 2 H+ + Ammonium + Pyruvate  (cytosol)
   Genes: k141_67_11
Subsystem: Thiamin Biosynthesis

1. UDP-N-acetyl-D-glucosamine 2-epimerase (Hydrolysis), EC 3.2.1.183, 5.1.3.14, 5.1.3.7
   H2O + UDP-N-acetyl-D-glucosamine <=> N-Acetyl-D-mannosamine + H+ + UDP  (cytosol)
   Genes: k141_59_3 or k141_83_237
2. UDP-N-acetylglucosamine 4-epimerase, EC 5.1.3.2, 5.1.3.7
   UDP-N-acetyl-D-glucosamine <=> UDP-N-acetyl-D-galactosamine  (cytosol)
   Genes: k141_59_3 or k141_71_5
Subsystem: Aminosugar metabolism

1. UDP-N-acetylglucosamine-N-acetylmuramyl-(pentapeptide)pyrophosphoryl-undecaprenol N-acetylglucosamine transferase, EC 2.4.1.227
   Undecaprenyl-diphospho-N-acetylmuramoyl-L-alanyl-gamma-D-glutamyl-L-lysyl-D-alanyl-D-alanine + UDP-N-acetyl-D-glucosamine => H+ + Undecaprenyl-diphospho-N-acetylmuramoyl-(N-acetylglucosamine)-L-alanyl-gamma-D-glutamyl-L-lysyl-D-alanyl-D-alanine + UDP  (cytosol)
   Genes: k141_60_33
Subsystem: Peptidoglycan Metabolism